693988.0 (lanl/friendlyNets): genome-scale metabolic model of Bilophila sp. 4_1_30
File 693988.0.xml in the GitHub repository lanl/friendlyNets.

The model has 1088 reactions, 1109 metabolites and 936 genes. Metabolites by compartment: cytosol 1025, extracellular space 84.
The model file names no subsystems; reactions are grouped by the subsystem or pathway that their identifiers have in BiGG, VMH, KEGG or MetaCyc, so a group may be only a fragment of its pathway.

Subsystems (reactions, genes):
- Reactions with no subsystem: 285, 213
- Transport: 101, 189
- Exchange and demand reactions: 87, 0
- Purine metabolism: 61, 59
- Pyrimidine metabolism: 36, 37
- Fatty acid biosynthesis: 32, 13
- Porphyrin and chlorophyll metabolism: 31, 32
- Arginine and proline metabolism: 23, 31
- Phenylalanine, tyrosine and tryptophan biosynthesis: 20, 18
- Lipopolysaccharide biosynthesis: 19, 17
- Alanine, aspartate and glutamate metabolism: 17, 38
- Cysteine and methionine metabolism: 16, 26
- Glycine, serine and threonine metabolism: 16, 39
- Lysine biosynthesis: 14, 11
- Glycolysis / Gluconeogenesis: 13, 29
- Pantothenate and CoA biosynthesis: 12, 9
- Folate biosynthesis: 11, 7
- Histidine metabolism: 11, 10
- Nicotinate and nicotinamide metabolism: 11, 12
- Valine, leucine and isoleucine biosynthesis: 11, 10
- Terpenoid backbone biosynthesis: 11, 6
- Ubiquinone and other terpenoid-quinone biosynthesis: 11, 9
- Riboflavin metabolism: 10, 6
- Amino sugar and nucleotide sugar metabolism: 9, 9
- Thiamine metabolism: 9, 6
- One carbon pool by folate: 9, 6
- Pentose phosphate pathway: 9, 13
- Citrate cycle (TCA cycle): 8, 24
- biotin biosynthesis I: 8, 7
- Peptidoglycan biosynthesis: 6, 4
- Fructose and mannose metabolism: 6, 6
- Streptomycin biosynthesis: 6, 6
- Glyoxylate and dicarboxylate metabolism: 6, 27
- Glycerophospholipid metabolism: 6, 9
- Vitamin B6 metabolism: 6, 7
- Biotin metabolism: 6, 6
- molybdenum cofactor biosynthesis: 6, 9
- Propanoate metabolism: 5, 22
- superpathway of chorismate metabolism: 4, 4
- Pentose and glucuronate interconversions: 4, 8
- Nitrogen metabolism: 4, 3
- Pyruvate metabolism: 4, 12
- beta-Alanine metabolism: 3, 3
- Tyrosine metabolism: 3, 2
- Inositol phosphate metabolism: 3, 2
- Phenylalanine metabolism: 3, 20
- Methane metabolism: 3, 4
- Carbon fixation in photosynthetic organisms: 3, 5
- Valine, leucine and isoleucine degradation: 3, 1
- Galactose metabolism: 3, 5
- D-Glutamine and D-glutamate metabolism: 3, 3
- Glycerolipid metabolism: 3, 12
- ubiquinol-8 biosynthesis (eukaryotic): 3, 0
- glycine biosynthesis II: 3, 0
- L-methionine biosynthesis I: 3, 0
- Benzoate degradation: 2, 5
- glycerol-3-phosphate to cytochrome bo oxidase electron transfer: 2, 3
- Taurine and hypotaurine metabolism: 2, 3
- Fatty Acid Degradation: 2, 2
- Sulfur metabolism: 2, 6
- Lipoic acid metabolism: 2, 1
- Starch and sucrose metabolism: 2, 2
- Lipid A-core biosynthesis (E. coli K-12): 2, 2
- L-idonate degradation: 2, 1
- adenosylcobalamin biosynthesis II (aerobic): 2, 1
- D-Alanine metabolism: 2, 6
- Butanoate metabolism: 2, 3
- aerobic respiration I (cytochrome c): 2, 7
- long-chain fatty acid activation: 2, 2
- thiazole biosynthesis II (aerobic bacteria): 2, 2
- bis(guanylyl molybdenum cofactor) biosynthesis: 2, 2
- Phosphonate and phosphinate metabolism: 2, 5
- Biosynthesis of siderophore group nonribosomal peptides: 1, 1
- superpathway of (Kdo)2-lipid A biosynthesis: 1, 2
- spermine and spermidine degradation I: 1, 1
- L-lysine biosynthesis I: 1, 3
- choline-O-sulfate degradation: 1, 1
- Aminoacyl-tRNA biosynthesis: 1, 1
- rubber biosynthesis: 1, 1
- Glutathione metabolism: 1, 7
- ATP biosynthesis: 1, 11
- phenylmercury acetate degradation: 1, 1
- Selenocompound metabolism: 1, 1
- Fatty acid elongation: 1, 1
- pyruvate to cytochrome bo oxidase electron transfer: 1, 1
- Carbon fixation pathways in prokaryotes: 1, 1
- Aminobenzoate degradation: 1, 1
- 9-decynoate biosynthesis: 1, 2
- aminopropanol phosphate biosynthesis II: 1, 1
- methanogenesis from trimethylamine: 1, 4
- thiamine diphosphate biosynthesis I (E. coli): 1, 1
- cytidylyl molybdenum cofactor biosynthesis: 1, 1
- prenylated FMNH2 biosynthesis: 1, 1
- biotin biosynthesis II: 1, 2
- thiazole biosynthesis I (facultative anaerobic bacteria): 1, 2
- guanylyl molybdenum cofactor biosynthesis: 1, 2
- L-lysine degradation V: 1, 1
- reductive acetyl coenzyme A pathway I (homoacetogenic bacteria): 1, 1
- pyruvate fermentation to acetate and lactate I: 1, 3
- bis(tungstenpterin) cofactor biosynthesis: 1, 3
- methylerythritol phosphate pathway I: 1, 1
- lipoate biosynthesis and incorporation III (Bacillus): 1, 1
- glycogen degradation I: 1, 1
- Lysine degradation: 1, 0
- Tryptophan metabolism: 1, 0
- L-lysine degradation VII: 1, 0
- mixed acid fermentation: 1, 0

Biomass reaction biomass: 0.00280616 Mn2+ + 0.0250106 core oligosaccharide lipid A + 0.0311453 Stearoylcardiolipin (B. subtilis) + 0.00280616 Calomide + 0.00280616 Tetrahydrofolate + 0.00280616 Ubiquinone-8 + 0.00280616 Heme + 0.00280616 Fe2+ + 0.0250106 Peptidoglycan polymer (n subunits) + 0.00280616 Menaquinone 8 + 0.00280616 Riboflavin + 0.00280616 NAD + 0.00280616 Siroheme + 40.1102 ATP + 0.219088 L-Glutamate + 0.0908319 UTP + 0.00280616 FMN + 0.00280616 Spermidine + 0.00280616 CoA + 0.0311453 phosphatidylethanolamine dioctadecanoyl + 0.0311453 Phosphatidylglycerol dioctadecanoyl + 0.00280616 Sulfate + 0.427934 L-Alanine + DNA replication + 0.00280616 Zn2+ + 0.211073 L-Threonine + 0.00280616 10-Formyltetrahydrofolate + 0.00280616 Pyridoxal phosphate + 0.00280616 BIOT + 0.00280616 ACP + 0.246697 L-Arginine + 0.00280616 S-Adenosyl-L-methionine + 0.0157642 TTP + Protein biosynthesis + 0.135407 GTP + 0.375389 L-Leucine + 0.00280616 GSH + 0.00280616 Co2+ + 0.00280616 Cu2+ + 0.200831 L-Aspartate + 0.184355 L-Proline + 0.0841036 CTP + 0.00280616 2-Demethylmenaquinone 8 + 0.241799 L-Isoleucine + 0.219088 L-Glutamine + 0.00280616 NADP + 0.00280616 5-Methyltetrahydrofolate + 0.00280616 Ca2+ + 0.50987 Glycine + 0.154519 L-Phenylalanine + RNA transcription + 0.00280616 Putrescine + 0.0162769 dCTP + 0.200831 L-Asparagine + 0.127801 L-Methionine + 0.00280616 UDP-N-acetylglucosamine + 0.0157642 dATP + 0.00280616 Cl- + 0.352233 L-Valine + 0.0250106 Bactoprenyl diphosphate + 0.120677 L-Tyrosine + 0.0472019 L-Tryptophan + 0.0162769 dGTP + 0.00280616 fe3 + 0.0761465 L-Cysteine + 0.00280616 TPP + 0.0792636 L-Histidine + 35.5403 H2O + 0.00280616 FAD + 0.179456 L-Serine + 0.00280616 K+ + 0.285438 L-Lysine + 0.00280616 Mg => Biomass + 0.00280616 apo-ACP + 40 ADP + 40 H+ + 0.4846 PPi + 39.9972 Phosphate + 0.00280616 Dimethylbenzimidazole + 0.0250106 Peptidoglycan polymer (n-1 subunits) + 0.00280616 Cobinamide